UDP-N-acetyl-D-glucosamine biosynthesis II in an organism or community that the file does not name
Subsystem of Generated by homology with MetaCyc database (JunGeng/Microbiota-D3), a genome-scale metabolic model of an organism or community that the file does not name. It holds 4 reactions and 4 genes.

1. glucokinase;alpha-D-glucopyranose 6-kinase;ATP:D-glucose 6-phosphotransferase;hexokinase, EC 2.7.1.1, 2.7.1.2
   ATP + D-Glucose -> ADP + D-glucose-6-phosphate + H+  (system)
   Genes: WP_012743688.1

2. phosphohexose isomerase;phosphoglucose isomerase;glucose-6-phosphate isomerase;Glucose-6-phosphate isomerase;glucose 6-phosphate isomerase, EC 5.3.1.9
   D-glucose-6-phosphate <-> beta-D-fructofuranose 6-phosphate  (system)
   Genes: WP_041253778.1

3. glutamine:fructose-6-phosphate amidotransferase;D-glucosamine-6-phosphate synthase;glutaminemdashfructose-6-phosphate transaminase;glucosamine:fructose-6-phosphate aminotransferase;L-glutaminemdashD-fructose-6-phosphate aminotransferase;glucosamine-fructose-6-phosphate aminotransferase, EC 2.6.1.16
   beta-D-fructofuranose 6-phosphate + L-glutamine <-> D-Glucosamine phosphate + L-glutamate  (system)
   Genes: WP_012741712.1

4. UDP-N-acetylglucosamine pyrophosphorylase;N-acetylglucosamine-1-phosphate uridylyltransferase;N-acetylglucosamine-1-phosphate uridyltransferase;UDP-N-acetylglucosamine diphosphorylase, EC 2.7.7.23
   N-acetyl-alpha-D-glucosamine 1-phosphate + H+ + UTP -> diphosphate + UDP-N-acetyl-alpha-D-glucosamine  (system)
   Genes: WP_012743430.1

Genes: WP_012741712.1, WP_012743688.1, WP_041253778.1, WP_012743430.1